Glyoxylate and dicarboxylate metabolism in an organism or community that the file does not name
Subsystem of GCF_001423465 (apachecolab/GEM-Generation-Pipeline), a genome-scale metabolic model of an organism or community that the file does not name. It holds 5 reactions and 9 genes.
The model file names no subsystems; reactions are grouped by the subsystem or pathway that their identifiers have in BiGG, VMH, KEGG or MetaCyc, so a group may be only a fragment of its pathway.

1. Glycolate oxidase, EC 1.1.3.15
   Glycolate + O2 -> Glyoxylate + Hydrogen peroxide  (cytosol)
   Genes: WP_082484501.1 or (WP_049862481.1 and WP_049862483.1 and WP_056844266.1)

2. Glyoxylate dehydrogenase, EC 1.2.3.5
   Glyoxylate + H2O + O2 -> Hydrogen peroxide + H+ + Oxalate  (cytosol)
   Genes: WP_056842245.1

3. Serine-glyoxilate aminotransferase, EC 2.6.1.45
   Glyoxylate + L-Serine <-> Glycine + Hydroxypyruvate  (cytosol)
   Genes: WP_056842736.1

4. Glycine oxidase, EC 1.4.3.19, 1.4.3.3
   Glycine + H2O + O2 -> Glyoxylate + Hydrogen peroxide + Ammonium  (cytosol)
   Genes: WP_056842745.1 or WP_056844092.1

5. (3R)-3-Hydroxybutanoyl-CoA hydro-lyase, EC 4.2.1.55
   (R)-3-Hydroxybutyryl-CoA <-> Crotonoyl-CoA + H2O  (cytosol)
   Genes: WP_056842782.1